One subsystem of AGORA2 Staphylococcus aureus A6224, a genome-scale metabolic model of Staphylococcus aureus A6224, version 2.01: 9 reactions and 8 genes.

reaction | equation | compartment | EC | gene rule | PMID
acetyl-CoA C-acyltransferase (butanoyl-CoA) (r) | Acetyl-CoA + Butanoyl-CoA <-> 3-Oxohexanoyl-CoA + CoA | cytosol | 2.3.1.16 | (SAHG_RS06920 or SAHG_RS09195 or SAHG_RS16410) or (SAHG_RS16410 or SAHG_RS06920) | -
acetyl-CoA C-acyltransferase (hexanoyl-CoA) (r) | Acetyl-CoA + Hexanoyl-CoA (n-C6:0CoA) <-> 3-Oxooctanoyl-CoA + CoA | cytosol | 2.3.1.16 | SAHG_RS16410 or SAHG_RS09195 or SAHG_RS06920 | -
acetyl-CoA C-acyltransferase (octanoyl-CoA) (r) | Acetyl-CoA + Octanoyl-CoA (n-C8:0CoA) <-> 3-Oxodecanoyl-CoA + CoA | cytosol | 2.3.1.16 | SAHG_RS16410 or SAHG_RS09195 or SAHG_RS06920 | -
acetyl-CoA C-acyltransferase (decanoyl-CoA) (r) | Acetyl-CoA + Decanoyl-CoA (n-C10:0CoA) <-> 3-Oxododecanoyl-CoA + CoA | cytosol | 2.3.1.16 | SAHG_RS16410 or SAHG_RS06920 or SAHG_RS09195 | -
acetyl-CoA C-acyltransferase (dodecanoyl-CoA) (r) | Acetyl-CoA + Dodecanoyl-CoA (n-C12:0CoA) <-> 3-Oxotetradecanoyl-CoA + CoA | cytosol | 2.3.1.16 | SAHG_RS09195 or SAHG_RS06920 or SAHG_RS16410 | -
acetyl-CoA C-acyltransferase (tetradecanoyl-CoA) (r) | Acetyl-CoA + Tetradecanoyl-CoA (n-C14:0CoA) <-> 3-oxopalmitoyl-CoA(4-) + CoA | cytosol | 2.3.1.16 | SAHG_RS16410 or SAHG_RS06920 or SAHG_RS09195 | -
Acetyl Coenzyme A Carboxylase | Acetyl-CoA + ATP + Bicarbonate -> ADP + H+ + Malonyl-CoA + phosphate | cytosol | 6.4.1.2 | SAHG_RS10230 or SAHG_RS10235 | -
Malonyl Coenzyme A-Acp Transacylase | acyl carrier protein + Malonyl-CoA <-> CoA + Malonyl-[acyl-carrier protein] | cytosol | 2.3.1.85 | SAHG_RS13485 | -
Acetyl Coenzyme A Acp Transacylase | acyl carrier protein + Acetyl-CoA <-> Acetyl-ACP + CoA | cytosol | 2.3.1.38 | SAHG_RS16065 and SAHG_RS16070 | -

Genes: SAHG_RS06920, SAHG_RS09195, SAHG_RS16410, SAHG_RS10230, SAHG_RS10235, SAHG_RS16065, SAHG_RS16070, SAHG_RS13485

Subsystem: Fatty acid oxidation